Pathway: Phosphonate and phosphinate metabolism - Escherichia coli O25b:K100:H4-ST131 EC958 (UPEC)
KEGG pathway ecos00440
Organism: Escherichia coli O25b:K100:H4-ST131 EC958 (UPEC) (Prokaryotes > Bacteria > Enterobacteria > Escherichia)
Derived from the reference map by orthology, which does not show that the pathway is active here.
Class: Metabolism > Metabolism of other amino acids

[Reactions]
Methylphosphonate => alpha-D-Ribose 1-methylphosphonate 5-triphosphate. ATP + Methylphosphonate <=> alpha-D-Ribose 1-methylphosphonate 5-triphosphate + Adenine (R10185, EC 2.7.8.37). Catalysed by alpha-D-ribose 1-methylphosphonate 5-triphosphate synthase subunit PhnL: phnL (EC958_4577); alpha-D-ribose 1-methylphosphonate 5-triphosphate synthase subunit PhnI: phnI (EC958_4580); alpha-D-ribose 1-methylphosphonate 5-triphosphate synthase subunit PhnH: phnH (EC958_4581); alpha-D-ribose 1-methylphosphonate 5-triphosphate synthase subunit PhnG: phnG (EC958_4582).
alpha-D-Ribose 1-methylphosphonate 5-triphosphate => alpha-D-Ribose 1-methylphosphonate 5-phosphate. alpha-D-Ribose 1-methylphosphonate 5-triphosphate + H2O <=> alpha-D-Ribose 1-methylphosphonate 5-phosphate + Diphosphate (R10186, EC 3.6.1.63). Catalysed by alpha-D-ribose 1-methylphosphonate 5-triphosphate diphosphatase: phnM (EC958_4576).
alpha-D-Ribose 1-methylphosphonate 5-phosphate => Methane + alpha-D-Ribose 1,2-cyclic phosphate 5-phosphate. alpha-D-Ribose 1-methylphosphonate 5-phosphate + S-Adenosyl-L-methionine + Reduced acceptor <=> alpha-D-Ribose 1,2-cyclic phosphate 5-phosphate + Methane + L-Methionine + 5'-Deoxyadenosine + Acceptor (R10204, EC 4.7.1.1). Catalysed by alpha-D-ribose 1-methylphosphonate 5-phosphate C-P lyase: phnJ (EC958_4579).
alpha-D-Ribose 1,2-cyclic phosphate 5-phosphate => D-Ribose 1,5-bisphosphate. alpha-D-Ribose 1,2-cyclic phosphate 5-phosphate + H2O <=> D-Ribose 1,5-bisphosphate (R10205, EC 3.1.4.55). Catalysed by phosphoribosyl 1,2-cyclic phosphate phosphodiesterase: phnP (EC958_4573).
N-Trimethyl-2-aminoethylphosphonate => CMP-N-trimethyl-2-aminoethylphosphonate. CTP + N-Trimethyl-2-aminoethylphosphonate <=> Diphosphate + CMP-N-trimethyl-2-aminoethylphosphonate (R02590, EC 2.7.7.15). Catalysed by choline-phosphate cytidylyltransferase: EC958_0382.
2-Aminoethylphosphonate => 2-Acetamidoethylphosphonate. Acetyl-CoA + 2-Aminoethylphosphonate <=> 2-Acetamidoethylphosphonate + CoA (R11479, EC 2.3.1.280). Catalysed by (aminoalkyl)phosphonate N-acetyltransferase / [protein]-L-lysine N-acetyltransferase: phnO (EC958_4574).
